# Microbial metabolism in diverse environments - Reichenbachiella carrageenanivorans (part 1 of 2)
KEGG pathway rcg01120
Organism: Reichenbachiella carrageenanivorans (Prokaryotes > Bacteria > Bacteroidota > Reichenbachiella)
The steps and any description are KEGG's general ones. This genome's genes are matched to them by orthology.
Class: Pathway map

[Pentose phosphate pathway, non-oxidative phase, fructose-6P => ribose-5P (module M00007, complete in this genome)]
(1) D-Fructose 6-phosphate + D-Glyceraldehyde 3-phosphate <=> D-Erythrose 4-phosphate + D-Xylulose 5-phosphate (R01067, EC 2.2.1.1). Catalysed by transketolase: N7E81_12415, N7E81_12420.
(2) D-Erythrose 4-phosphate + D-Fructose 6-phosphate <=> Sedoheptulose 7-phosphate + D-Glyceraldehyde 3-phosphate. Sedoheptulose 7-phosphate + D-Glyceraldehyde 3-phosphate <=> D-Erythrose 4-phosphate + D-Fructose 6-phosphate (R08575, EC 2.2.1.2). Catalysed by transaldolase: fsa (N7E81_11580).
(3) Sedoheptulose 7-phosphate + D-Glyceraldehyde 3-phosphate <=> D-Ribose 5-phosphate + D-Xylulose 5-phosphate (R01641, EC 2.2.1.1). Catalysed by transketolase: N7E81_12415, N7E81_12420.
(4) D-Xylulose 5-phosphate <=> D-Ribulose 5-phosphate. D-Ribulose 5-phosphate <=> D-Xylulose 5-phosphate (R01529, EC 5.1.3.1). Catalysed by ribulose-phosphate 3-epimerase: rpe (N7E81_17800).
(5) D-Ribulose 5-phosphate <=> D-Ribose 5-phosphate. D-Ribose 5-phosphate <=> D-Ribulose 5-phosphate (R01056, EC 5.3.1.6). Catalysed by ribose 5-phosphate isomerase B: rpiB (N7E81_06745).

[Galacturonate degradation, bacteria, galacturonate => pyruvate + glyceraldehyde-3P (module M00631, complete in this genome)]
(1) D-Galacturonate <=> D-Tagaturonate (R01983, EC 5.3.1.12). Catalysed by glucuronate isomerase: uxaC (N7E81_09480), uxaC (N7E81_17175).
(2) D-Tagaturonate <=> D-Altronate. D-Altronate + NAD+ <=> D-Tagaturonate + NADH + H+ (R02555, EC 1.1.1.58). Catalysed by tagaturonate reductase: N7E81_09460.
(3) D-Altronate <=> 2-Dehydro-3-deoxy-D-gluconate. D-Altronate <=> 2-Dehydro-3-deoxy-D-gluconate + H2O (R01540, EC 4.2.1.7). Catalysed by altronate hydrolase: N7E81_01935.
(4) 2-Dehydro-3-deoxy-D-gluconate <=> 2-Dehydro-3-deoxy-6-phospho-D-gluconate. ATP + 2-Dehydro-3-deoxy-D-gluconate <=> ADP + 2-Dehydro-3-deoxy-6-phospho-D-gluconate (R01541, EC 2.7.1.45). Catalysed by 2-dehydro-3-deoxygluconokinase: N7E81_02020, N7E81_12910.
(5) 2-Dehydro-3-deoxy-6-phospho-D-gluconate <=> Pyruvate + D-Glyceraldehyde 3-phosphate. 2-Dehydro-3-deoxy-6-phospho-D-gluconate <=> D-Glyceraldehyde 3-phosphate + Pyruvate (R05605, EC 4.1.2.14). Catalysed by 2-dehydro-3-deoxyphosphogluconate aldolase / (4S)-4-hydroxy-2-oxoglutarate aldolase: N7E81_10630, N7E81_12900.

[Assimilatory nitrate reduction, nitrate => ammonia (module M00531, complete in this genome)]
(1) Nitrate <=> Nitrite. Nitrite + Acceptor + H2O <=> Nitrate + Reduced acceptor (R00798, EC 1.7.99.-). Catalysed by assimilatory nitrate reductase catalytic subunit: N7E81_07025.
(2) Nitrite <=> Ammonia. Ammonia + 2 H2O + 6 Oxidized ferredoxin <=> Nitrite + 6 Reduced ferredoxin + 6 H+ (R00790, EC 1.7.7.1). Catalysed by ferredoxin-nitrite reductase: N7E81_04510. Alternatively: Ammonia + 3 NAD+ + 2 H2O <=> Nitrite + 3 NADH + 3 H+ (R00787, EC 1.7.1.15). Catalysed by nitrite reductase (NADH) large subunit: nirB (N7E81_07005); nitrite reductase (NADH) small subunit: nirD (N7E81_07010).

[CAM (Crassulacean acid metabolism), dark (module M00168, complete in this genome)]
(1) Phosphoenolpyruvate + CO2 <=> Oxaloacetate. Orthophosphate + Oxaloacetate <=> H2O + Phosphoenolpyruvate + CO2 (R00345, EC 4.1.1.31). Catalysed by phosphoenolpyruvate carboxylase: N7E81_12815.
(2) Oxaloacetate <=> (S)-Malate. (S)-Malate + NAD+ <=> Oxaloacetate + NADH + H+ (R00342, EC 1.1.1.37). Catalysed by malate dehydrogenase: N7E81_18030.

[CAM (Crassulacean acid metabolism), light (module M00169, complete in this genome)]
(1) (S)-Malate <=> Pyruvate + CO2. (S)-Malate + NADP+ <=> Pyruvate + CO2 + NADPH + H+ (R00216, EC 1.1.1.40). Catalysed by malate dehydrogenase (oxaloacetate-decarboxylating)(NADP+): N7E81_05115.
(2) Pyruvate <=> Phosphoenolpyruvate. ATP + Pyruvate + Orthophosphate <=> AMP + Phosphoenolpyruvate + Diphosphate (R00206, EC 2.7.9.1). Catalysed by pyruvate, orthophosphate dikinase: ppdK (N7E81_01790).

[Reductive pentose phosphate cycle (Calvin cycle) (module M00165, partly present)]
(1) CO2 + D-Ribulose 1,5-bisphosphate <=> 3-Phospho-D-glycerate. Reaction R00024. No gene is listed for this step.
(2) 3-Phospho-D-glycerate <=> 3-Phospho-D-glyceroyl phosphate. ATP + 3-Phospho-D-glycerate <=> ADP + 3-Phospho-D-glyceroyl phosphate (R01512, EC 2.7.2.3). Catalysed by phosphoglycerate kinase: N7E81_16645.
(3) 3-Phospho-D-glyceroyl phosphate <=> D-Glyceraldehyde 3-phosphate. D-Glyceraldehyde 3-phosphate + Orthophosphate + NAD+ <=> 3-Phospho-D-glyceroyl phosphate + NADH + H+ (R01061, EC 1.2.1.12). Catalysed by glyceraldehyde 3-phosphate dehydrogenase (phosphorylating): gap (N7E81_03140).
(4) D-Glyceraldehyde 3-phosphate <=> Glycerone phosphate (R01015, EC 5.3.1.1). Catalysed by triosephosphate isomerase (TIM): tpiA (N7E81_05525).
(5) D-Glyceraldehyde 3-phosphate + Glycerone phosphate <=> D-Fructose 1,6-bisphosphate. D-Fructose 1,6-bisphosphate <=> Glycerone phosphate + D-Glyceraldehyde 3-phosphate (R01068, EC 4.1.2.13). Catalysed by fructose-bisphosphate aldolase, class II: fbaA (N7E81_18145).
(6) D-Fructose 1,6-bisphosphate <=> D-Fructose 6-phosphate. D-Fructose 1,6-bisphosphate + H2O <=> D-Fructose 6-phosphate + Orthophosphate (R00762, EC 3.1.3.11). Catalysed by fructose-1,6-bisphosphatase II: glpX (N7E81_08120); fructose-1,6-bisphosphatase I: fbp (N7E81_02810).
(7) D-Fructose 6-phosphate + D-Glyceraldehyde 3-phosphate <=> D-Erythrose 4-phosphate + D-Xylulose 5-phosphate. Reaction R01067 (N7E81_12415, N7E81_12420), as in step 1 of module M00007.
(8) D-Erythrose 4-phosphate + Glycerone phosphate <=> Sedoheptulose 1,7-bisphosphate. Sedoheptulose 1,7-bisphosphate <=> Glycerone phosphate + D-Erythrose 4-phosphate (R01829, EC 4.1.2.13). Catalysed by fructose-bisphosphate aldolase, class II: fbaA.
(9) From the product of step 7: D-Erythrose 4-phosphate + D-Fructose 6-phosphate <=> Sedoheptulose 7-phosphate + D-Glyceraldehyde 3-phosphate. Reaction R08575 (fsa), as in step 2 of module M00007.
(10) From the product of step 8: Sedoheptulose 1,7-bisphosphate <=> Sedoheptulose 7-phosphate. Reaction R01845. No gene is listed for this step.
(11) Sedoheptulose 7-phosphate + D-Glyceraldehyde 3-phosphate <=> D-Ribose 5-phosphate + D-Xylulose 5-phosphate. Reaction R01641 (N7E81_12415, N7E81_12420), as in step 3 of module M00007.
(12) D-Ribose 5-phosphate <=> D-Ribulose 5-phosphate. Reaction R01056 (rpiB), as in step 5 of module M00007.
(13) From the product of step 11: D-Xylulose 5-phosphate <=> D-Ribulose 5-phosphate. Reaction R01529 (rpe), as in step 4 of module M00007.
(14) D-Ribulose 5-phosphate <=> D-Ribulose 1,5-bisphosphate. Reaction R01523. No gene is listed for this step.

[Pentose phosphate pathway (Pentose phosphate cycle) (module M00004, partly present)]
(1) beta-D-Glucose 6-phosphate <=> D-Glucono-1,5-lactone 6-phosphate. Reaction R02736 or R10907. No gene is listed for this step.
(2) D-Glucono-1,5-lactone 6-phosphate <=> 6-Phospho-D-gluconate. D-Glucono-1,5-lactone 6-phosphate + H2O <=> 6-Phospho-D-gluconate (R02035, EC 3.1.1.31). Catalysed by 6-phosphogluconolactonase: N7E81_18745.
(3) 6-Phospho-D-gluconate <=> D-Ribulose 5-phosphate. 6-Phospho-D-gluconate + NADP+ <=> D-Ribulose 5-phosphate + CO2 + NADPH + H+ (R01528, EC 1.1.1.44). Catalysed by 6-phosphogluconate dehydrogenase: gndA (N7E81_10285). Alternatively: 6-Phospho-D-gluconate + NAD+ <=> D-Ribulose 5-phosphate + CO2 + NADH + H+ (R10221, EC 1.1.1.343). Catalysed by 6-phosphogluconate dehydrogenase: gndA.
(4) D-Ribulose 5-phosphate <=> D-Xylulose 5-phosphate. Reaction R01529 (rpe), as in step 4 of module M00007.
(5) From the product of step 3: D-Ribulose 5-phosphate <=> D-Ribose 5-phosphate. Reaction R01056 (rpiB), as in step 5 of module M00007.
(6) D-Ribose 5-phosphate + D-Xylulose 5-phosphate <=> Sedoheptulose 7-phosphate + D-Glyceraldehyde 3-phosphate. Reaction R01641 (N7E81_12415, N7E81_12420), as in step 3 of module M00007.
(7) Sedoheptulose 7-phosphate + D-Glyceraldehyde 3-phosphate <=> D-Erythrose 4-phosphate + D-Fructose 6-phosphate. Reaction R08575 (fsa), as in step 2 of module M00007.
(8) D-Erythrose 4-phosphate + D-Xylulose 5-phosphate <=> D-Fructose 6-phosphate + D-Glyceraldehyde 3-phosphate. Reaction R01067 (N7E81_12415, N7E81_12420), as in step 1 of module M00007.
(9) D-Fructose 6-phosphate <=> alpha-D-Glucose 6-phosphate. alpha-D-Glucose 6-phosphate <=> D-Fructose 6-phosphate (R13199, EC 5.3.1.9). Catalysed by glucose-6-phosphate isomerase: pgi (N7E81_12215).
(10) alpha-D-Glucose 6-phosphate <=> beta-D-Glucose 6-phosphate (R02739, EC 5.3.1.9). Catalysed by glucose-6-phosphate isomerase: pgi.

[Reductive citrate cycle (Arnon-Buchanan cycle) (module M00173, partly present)]
(1) Acetyl-CoA <=> Pyruvate. Reaction R01196 or R10866. No gene is listed for this step.
(2) Pyruvate <=> Phosphoenolpyruvate. Reaction R00206 (ppdK), as in step 2 of module M00169.
(3) Phosphoenolpyruvate <=> Oxaloacetate. Reaction R00345 (N7E81_12815), as in step 1 of module M00168.
* Alternative to steps 2-3: Pyruvate <=> Oxaloacetate. ATP + Pyruvate + HCO3- <=> ADP + Orthophosphate + Oxaloacetate (R00344, EC 6.4.1.1). Catalysed by pyruvate carboxylase: N7E81_10385.
(4) Oxaloacetate <=> (S)-Malate. Reaction R00342 (N7E81_18030), as in step 2 of module M00168.
(5) (S)-Malate <=> Fumarate. (S)-Malate <=> Fumarate + H2O (R01082, EC 4.2.1.2). Catalysed by fumarate hydratase, class II: fumC (N7E81_03265).
(6) Fumarate <=> Succinate. Quinone + Succinate <=> Hydroquinone + Fumarate (R02164, EC 1.3.5.1). Catalysed by succinate dehydrogenase flavoprotein subunit: N7E81_11915; succinate dehydrogenase iron-sulfur subunit: N7E81_11910; succinate dehydrogenase cytochrome b subunit: N7E81_11920.
(7) Succinate <=> Succinyl-CoA. ATP + Succinate + CoA <=> ADP + Orthophosphate + Succinyl-CoA (R00405, EC 6.2.1.5). Catalysed by succinyl-CoA synthetase alpha subunit: sucD (N7E81_11260); succinyl-CoA synthetase beta subunit: sucC (N7E81_03185).
(8) Succinyl-CoA <=> 2-Oxoglutarate. Reaction R01197. No gene is listed for this step.
(9) 2-Oxoglutarate <=> Isocitrate. Isocitrate + NADP+ <=> 2-Oxoglutarate + CO2 + NADPH + H+ (R00267, EC 1.1.1.42). Catalysed by isocitrate dehydrogenase: N7E81_08460.
(10) Isocitrate <=> cis-Aconitate. Isocitrate <=> cis-Aconitate + H2O (R01900, EC 4.2.1.3). Catalysed by aconitate hydratase 2 / 2-methylisocitrate dehydratase: N7E81_09655; aconitate hydratase A / 2-methylisocitrate dehydratase: N7E81_09660.
(11) cis-Aconitate <=> Citrate. Citrate <=> cis-Aconitate + H2O (R01325, EC 4.2.1.3). Catalysed by aconitate hydratase 2 / 2-methylisocitrate dehydratase: N7E81_09655; aconitate hydratase A / 2-methylisocitrate dehydratase: N7E81_09660.
(12) Citrate <=> (3S)-Citryl-CoA. Reaction R01322. No gene is listed for this step.
(13) (3S)-Citryl-CoA <=> Oxaloacetate + Acetyl-CoA. Reaction R00354. No gene is listed for this step.

[Phenylacetate degradation, phenylaxetate => acetyl-CoA/succinyl-CoA (module M00878, partly present)]
(1) Phenylacetic acid <=> Phenylacetyl-CoA. Reaction R02539. No gene is listed for this step.
(2) Phenylacetyl-CoA <=> 2-(1,2-Epoxy-1,2-dihydrophenyl)acetyl-CoA. Phenylacetyl-CoA + Oxygen + NADPH + H+ <=> 2-(1,2-Epoxy-1,2-dihydrophenyl)acetyl-CoA + H2O + NADP+ (R09838, EC 1.14.13.149). Catalysed by ring-1,2-phenylacetyl-CoA epoxidase subunit PaaA: paaA (N7E81_15985); ring-1,2-phenylacetyl-CoA epoxidase subunit PaaB: paaB (N7E81_15990); ring-1,2-phenylacetyl-CoA epoxidase subunit PaaC: paaC (N7E81_15995); ring-1,2-phenylacetyl-CoA epoxidase subunit PaaD: paaJ (N7E81_16000); ring-1,2-phenylacetyl-CoA epoxidase subunit PaaE: N7E81_06695, paaK (N7E81_15980).
(3) 2-(1,2-Epoxy-1,2-dihydrophenyl)acetyl-CoA <=> 2-Oxepin-2(3H)-ylideneacetyl-CoA (R09837, EC 5.3.3.18). Catalysed by 2-(1,2-epoxy-1,2-dihydrophenyl)acetyl-CoA isomerase: N7E81_16005.
(4) 2-Oxepin-2(3H)-ylideneacetyl-CoA <=> 3-Oxo-5,6-dehydrosuberyl-CoA semialdehyde. 2-Oxepin-2(3H)-ylideneacetyl-CoA + H2O <=> 3-Oxo-5,6-dehydrosuberyl-CoA semialdehyde (R09836, EC 3.3.2.12). Catalysed by oxepin-CoA hydrolase / 3-oxo-5,6-dehydrosuberyl-CoA semialdehyde dehydrogenase: paaZ (N7E81_16030).
(5) 3-Oxo-5,6-dehydrosuberyl-CoA semialdehyde <=> 3-Oxo-5,6-dehydrosuberyl-CoA. 3-Oxo-5,6-dehydrosuberyl-CoA semialdehyde + NADP+ + H2O <=> 3-Oxo-5,6-dehydrosuberyl-CoA + NADPH + H+ (R09820, EC 1.2.1.91). Catalysed by oxepin-CoA hydrolase / 3-oxo-5,6-dehydrosuberyl-CoA semialdehyde dehydrogenase: paaZ.
(6) 3-Oxo-5,6-dehydrosuberyl-CoA <=> 5-Carboxy-2-pentenoyl-CoA. 3-Oxo-5,6-dehydrosuberyl-CoA + CoA <=> 5-Carboxy-2-pentenoyl-CoA + Acetyl-CoA (R09839, EC 2.3.1.223). Catalysed by 3-oxo-5,6-didehydrosuberyl-CoA/3-oxoadipyl-CoA thiolase: pcaF (N7E81_16020); 2-(1,2-epoxy-1,2-dihydrophenyl)acetyl-CoA isomerase: N7E81_16005.
(7) 5-Carboxy-2-pentenoyl-CoA <=> (3S)-3-Hydroxyadipyl-CoA. Reaction R06942. No gene is listed for this step.
(8) (3S)-3-Hydroxyadipyl-CoA <=> 3-Oxoadipyl-CoA. (3S)-3-Hydroxyadipyl-CoA + NAD+ <=> 3-Oxoadipyl-CoA + NADH + H+ (R06941, EC 1.1.1.157). Catalysed by 3-hydroxybutyryl-CoA dehydrogenase: N7E81_16010, N7E81_18150.
(9) 3-Oxoadipyl-CoA <=> Succinyl-CoA. Succinyl-CoA + Acetyl-CoA <=> CoA + 3-Oxoadipyl-CoA (R00829, EC 2.3.1.16, 2.3.1.174). Catalysed by acetyl-CoA acyltransferase: N7E81_04825; 3-oxo-5,6-didehydrosuberyl-CoA/3-oxoadipyl-CoA thiolase: pcaF.

[Coenzyme M biosynthesis (module M00358, partly present)]
(1) Phosphoenolpyruvate <=> (2R)-O-Phospho-3-sulfolactate. (2R)-O-Phospho-3-sulfolactate <=> Sulfite + Phosphoenolpyruvate (R07476, EC 4.4.1.19). Catalysed by phosphosulfolactate synthase: N7E81_12300.
(2) (2R)-O-Phospho-3-sulfolactate <=> (2R)-3-Sulfolactate. (2R)-O-Phospho-3-sulfolactate + H2O <=> (2R)-3-Sulfolactate + Orthophosphate (R05789, EC 3.1.3.71). Catalysed by 2-phosphosulfolactate phosphatase: N7E81_07355.
(3) (2R)-3-Sulfolactate <=> 3-Sulfopyruvate. (2R)-3-Sulfolactate + NAD+ <=> 3-Sulfopyruvate + NADH + H+ (R07136, EC 1.1.1.37). Catalysed by malate dehydrogenase: N7E81_18030.
(4) 3-Sulfopyruvate <=> Sulfoacetaldehyde. Reaction R05774. No gene is listed for this step.
(5) Sulfoacetaldehyde <=> Coenzyme M. Reaction R09153. No gene is listed for this step.

[Assimilatory sulfate reduction, sulfate => H2S (module M00176, partly present)]
(1) Sulfate <=> Adenylyl sulfate. ATP + Sulfate <=> Diphosphate + Adenylyl sulfate (R00529, EC 2.7.7.4). Catalysed by sulfate adenylyltransferase subunit 1: N7E81_05810; sulfate adenylyltransferase subunit 2: cysD (N7E81_05815).
(2) Adenylyl sulfate <=> 3'-Phosphoadenylyl sulfate. ATP + Adenylyl sulfate <=> ADP + 3'-Phosphoadenylyl sulfate (R00509, EC 2.7.1.25). Catalysed by adenylylsulfate kinase: cysC (N7E81_05820).
(3) 3'-Phosphoadenylyl sulfate <=> Sulfite. Thioredoxin + 3'-Phosphoadenylyl sulfate <=> Thioredoxin disulfide + Sulfite + Adenosine 3',5'-bisphosphate (R02021, EC 1.8.4.8). Catalysed by phosphoadenosine phosphosulfate reductase: N7E81_05200.
(4) Sulfite <=> Hydrogen sulfide. Reaction R00858 or R00859. No gene is listed for this step.

[Further reactions]
* Acetyl-CoA <=> Malonyl-CoA. ATP + Acetyl-CoA + HCO3- <=> ADP + Orthophosphate + Malonyl-CoA (R00742, EC 6.4.1.2). Catalysed by acetyl-CoA carboxylase, biotin carboxylase subunit: accC (N7E81_00630), N7E81_15860; acetyl-CoA carboxylase carboxyl transferase subunit alpha: N7E81_11825; acetyl-CoA carboxylase carboxyl transferase subunit beta: accD (N7E81_06470); acetyl-CoA carboxylase biotin carboxyl carrier protein: accB (N7E81_00625).
* Propanoyl-CoA <=> (S)-Methylmalonyl-CoA. ATP + Propanoyl-CoA + HCO3- <=> ADP + Orthophosphate + (S)-Methylmalonyl-CoA (R01859, EC 6.4.1.3). Catalysed by propionyl-CoA carboxylase beta subunit: N7E81_11150.
* (S)-Methylmalonyl-CoA <=> (R)-Methylmalonyl-CoA. (R)-Methylmalonyl-CoA <=> (S)-Methylmalonyl-CoA (R02765, EC 5.1.99.1). Catalysed by methylmalonyl-CoA/ethylmalonyl-CoA epimerase: mce (N7E81_11760).
* (R)-Methylmalonyl-CoA <=> Succinyl-CoA (R00833, EC 5.4.99.2). Catalysed by methylmalonyl-CoA mutase: N7E81_11800, scpA (N7E81_11805).
* (S)-3-Hydroxybutanoyl-CoA <=> Acetoacetyl-CoA. (S)-3-Hydroxybutanoyl-CoA + NAD+ <=> Acetoacetyl-CoA + NADH + H+ (R01975, EC 1.1.1.35). Catalysed by 3-hydroxyacyl-CoA dehydrogenase: N7E81_04830.
* Acetoacetyl-CoA <=> Acetyl-CoA. 2 Acetyl-CoA <=> CoA + Acetoacetyl-CoA (R00238, EC 2.3.1.16, 2.3.1.9). Catalysed by acetyl-CoA C-acetyltransferase: N7E81_08840; acetyl-CoA acyltransferase: N7E81_04825.
* 2-Hydroxymuconate semialdehyde <=> 2-Hydroxymuconate. 2-Hydroxymuconate semialdehyde + NAD+ + H2O <=> 2-Hydroxymuconate + NADH + H+ (R02762, EC 1.2.1.85). Catalysed by aminomuconate-semialdehyde/2-hydroxymuconate-6-semialdehyde dehydrogenase: N7E81_01035.
* 2-Hydroxy-5-methyl-cis,cis-muconic semialdehyde <=> 2-Hydroxy-5-methyl-cis,cis-muconate. 2-Hydroxy-5-methyl-cis,cis-muconic semialdehyde + NAD+ + H2O <=> 2-Hydroxy-5-methyl-cis,cis-muconate + NADH + H+ (R05353, EC 1.2.1.85). Catalysed by aminomuconate-semialdehyde/2-hydroxymuconate-6-semialdehyde dehydrogenase: N7E81_01035.
* (2S)-Ethylmalonyl-CoA <=> (2R)-Ethylmalonyl-CoA (R09979, EC 5.1.99.1). Catalysed by methylmalonyl-CoA/ethylmalonyl-CoA epimerase: mce.
* Oxaloacetate + Acetyl-CoA <=> Citrate. Citrate + CoA <=> Acetyl-CoA + H2O + Oxaloacetate (R00351, EC 2.3.3.1). Catalysed by citrate synthase: N7E81_15840.
* Isocitrate <=> Oxalosuccinate. Isocitrate + NADP+ <=> Oxalosuccinate + NADPH + H+ (R01899, EC 1.1.1.42). Catalysed by isocitrate dehydrogenase: N7E81_08460.
* Oxalosuccinate <=> 2-Oxoglutarate. Oxalosuccinate <=> 2-Oxoglutarate + CO2 (R00268, EC 1.1.1.42). Catalysed by isocitrate dehydrogenase: N7E81_08460.
* 2-Oxoglutarate <=> L-Glutamate. L-Glutamate + NADP+ + H2O <=> 2-Oxoglutarate + Ammonia + NADPH + H+ (R00248, EC 1.4.1.13, 1.4.1.3, 1.4.1.4). Catalysed by glutamate dehydrogenase (NAD(P)+): N7E81_05965; glutamate dehydrogenase (NADP+): gdhA (N7E81_01185); glutamate synthase (NADPH) large chain: gltB (N7E81_04205); glutamate synthase (NADPH) small chain: N7E81_04210.
* 5-Oxopentanoate <=> Glutarate. 5-Oxopentanoate + NAD+ + H2O <=> Glutarate + NADH + H+ (R02401, EC 1.2.1.20). Catalysed by succinate-semialdehyde dehydrogenase / glutarate-semialdehyde dehydrogenase: N7E81_10620.
* (S)-2-Hydroxyglutarate <=> 2-Oxoglutarate. (S)-2-Hydroxyglutarate + Quinone <=> 2-Oxoglutarate + Hydroquinone (R12217, EC 1.1.5.13). Catalysed by (S)-2-hydroxyglutarate dehydrogenase: lhgO (N7E81_16585).
* Glutaryl-CoA <=> Crotonoyl-CoA. Glutaryl-CoA + Electron-transferring flavoprotein <=> Crotonoyl-CoA + Reduced electron-transferring flavoprotein + CO2 (R02488, EC 1.3.8.6). Catalysed by glutaryl-CoA dehydrogenase: N7E81_00505.
* L-2-Aminoadipate 6-semialdehyde <=> L-2-Aminoadipate (R13037). Catalysed by L-aminoadipate-semialdehyde dehydrogenase: N7E81_04270.
* Glycine <=> L-Serine. 5,10-Methylenetetrahydrofolate + Glycine + H2O <=> Tetrahydrofolate + L-Serine (R00945, EC 2.1.2.1). Catalysed by glycine hydroxymethyltransferase: N7E81_06755.
* 2-Phospho-D-glycerate <=> Phosphoenolpyruvate. 2-Phospho-D-glycerate <=> Phosphoenolpyruvate + H2O (R00658, EC 4.2.1.11). Catalysed by enolase 1/2/3: eno (N7E81_08745).
* trans-Cinnamate <=> cis-3-(3-Carboxyethenyl)-3,5-cyclohexadiene-1,2-diol. trans-Cinnamate + Oxygen + NADH + H+ <=> cis-3-(3-Carboxyethenyl)-3,5-cyclohexadiene-1,2-diol + NAD+ (R06783, EC 1.14.12.19). Catalysed by 3-phenylpropionate/trans-cinnamate dioxygenase ferredoxin reductase component: N7E81_10905.
* Acetate <=> Acetyl-CoA. ATP + Acetate + CoA <=> AMP + Diphosphate + Acetyl-CoA (R00235, EC 6.2.1.1). Catalysed by acetyl-CoA synthetase: acs (N7E81_05490).
* 10-Formyltetrahydrofolate <=> 5,10-Methenyltetrahydrofolate. 5,10-Methenyltetrahydrofolate + H2O <=> 10-Formyltetrahydrofolate + H+ (R01655, EC 3.5.4.9). Catalysed by methylenetetrahydrofolate dehydrogenase (NADP+) / methenyltetrahydrofolate cyclohydrolase: N7E81_08855.
* 5,10-Methenyltetrahydrofolate <=> 5,10-Methylenetetrahydrofolate. 5,10-Methylenetetrahydrofolate + NADP+ <=> 5,10-Methenyltetrahydrofolate + NADPH (R01220, EC 1.5.1.5). Catalysed by methylenetetrahydrofolate dehydrogenase (NADP+) / methenyltetrahydrofolate cyclohydrolase: N7E81_08855.
* 5,10-Methylenetetrahydrofolate <=> 5-Methyltetrahydrofolate. 5-Methyltetrahydrofolate + NAD+ <=> 5,10-Methylenetetrahydrofolate + NADH + H+ (R07168, EC 1.5.1.54). Catalysed by methylenetetrahydrofolate reductase (NADH): metF (N7E81_13505).
* L-Aspartate <=> 4-Phospho-L-aspartate. ATP + L-Aspartate <=> ADP + 4-Phospho-L-aspartate (R00480, EC 2.7.2.4). Catalysed by aspartate kinase: N7E81_02815; bifunctional aspartokinase / homoserine dehydrogenase 1: N7E81_17900.
* 4-Phospho-L-aspartate <=> L-Aspartate 4-semialdehyde. L-Aspartate 4-semialdehyde + Orthophosphate + NADP+ <=> 4-Phospho-L-aspartate + NADPH + H+ (R02291, EC 1.2.1.11). Catalysed by aspartate-semialdehyde dehydrogenase: N7E81_06160.
* L-Ribulose 5-phosphate <=> D-Xylulose 5-phosphate (R05850, EC 5.1.3.4). Catalysed by L-ribulose-5-phosphate 4-epimerase: N7E81_07690.
